# Cardiolipin Biosynthesis CL(12:0/14:0/16:1(9Z)/28:1(9Z)) (PW006250)

Organism: Saccharomyces cerevisiae S288C
Source: YMDB

## Reactions of these enzymes among the pathway's metabolites
1. PA(12:0/14:0) + Hydrogen Ion + Cytidine triphosphate => Pyrophosphate + CDP-DG(12:0/14:0); enzyme: Phosphatidate cytidylyltransferase (CDS1), Phosphatidate cytidylyltransferase, mitochondrial (TAM41)
2. CDP-DG(12:0/14:0) + Glycerol 3-phosphate => PGP(16:0/16:0) + Hydrogen Ion + Cytidine monophosphate; enzyme: CDP-diacylglycerol--glycerol-3-phosphate 3-phosphatidyltransferase (PGS1)
3. PGP(16:0/16:0) + water => phosphate + PG(16:0/16:0); enzyme: Phosphatidylglycerophosphatase GEP4, mitochondrial (GEP4)
4. PG(16:0/16:0) + CDP-DG(16:1(9Z)/28:1(9Z)) => Cytidine monophosphate + Hydrogen Ion + CL(12:0/14:0/16:1(9Z)/28:1(9Z)); enzyme: Cardiolipin synthase (CRD1)
5. CL(12:0/14:0/16:1(9Z)/28:1(9Z)) => 1-MLCL(0:0/12:0/14:0/16:1(9Z)); enzyme: Cld1p (N1P9W4)
6. 2-MLCL(12:0/14:0/16:1(9Z)/0:0) => CL(12:0/14:0/16:1(9Z)/28:1(9Z)); enzyme: Taz1p (N1NWI7)

## Proteins
Probable 1-acyl-sn-glycerol-3-phosphate acyltransferase (SLC1, YDL052C, P33333); Glycerol-3-phosphate O-acyltransferase 1 (GPT1, YBL011W, P32784); Glycerol-3-phosphate O-acyltransferase 2 (GPT2, YKR067W, P36148); Lysophospholipid acyltransferase (ALE1, YOR175C, Q08548); CDP-diacylglycerol--glycerol-3-phosphate 3-phosphatidyltransferase (PGS1, YCL004W, P25578); Phosphatidate cytidylyltransferase (CDS1, YBR029C, P38221); Cardiolipin synthase (CRD1, YDL142C, Q07560); Lipase 5 (TGL5, YOR081C, Q12043); Lipase 4 (TGL4, YKR089C, P36165); Phosphatidylglycerophosphatase GEP4, mitochondrial (GEP4, YHR100C, P38812); Taz1p (N1NWI7); Cld1p (N1P9W4); Mitochondrial distribution and morphology protein 35 (MDM35, YKL053C-A, O60200); Mitochondrial distribution and morphology protein 10 (MDM10, YAL010C, P18409); Maintenance of mitochondrial morphology protein 1 (MMM1, YLL006W, P41800); Mitochondrial distribution and morphology protein 34 (MDM34, YGL219C, P53083); Phosphatidate cytidylyltransferase, mitochondrial (TAM41, YGR046W, P53230); Protein UPS1, mitochondrial (UPS1, YLR193C, Q05776); Lysophosphatidic acid:oleoyl-CoA acyltransferase 1 (LOA1, YPR139C, Q06508); Mitochondrial distribution and morphology protein 12 (MDM12, YOL009C, Q92328)

## Metabolites
Coenzyme A; Glycerol 3-phosphate; Pyrophosphate; LPA(16:0/0:0); Cytidine triphosphate; Palmityl-CoA; Dihydroxyacetone phosphate; Cytidine monophosphate; NADPH; NADP; hexadec-2-enoyl-CoA; palmitoyl-CoA; hydron; water; phosphate; PA(16:0/16:1(9Z)); CL(12:0/14:0/16:1(9Z)/28:1(9Z)); 1-MLCL(0:0/12:0/14:0/16:1(9Z)); 2-MLCL(12:0/14:0/16:1(9Z)/0:0); CDP-DG(12:0/14:0); CDP-DG(16:1(9Z)/28:1(9Z)); PA(12:0/14:0); PGP(16:0/16:0); PG(16:0/16:0); Glycerone phosphate